One subsystem of AGORA2 Bacillus halodurans C 125, a genome-scale metabolic model of Bacillus halodurans C 125, version 2.01: 13 reactions and 17 genes.

reaction | equation | compartment | EC | gene rule | PMID
adenosine hydrolase | Adenosine + H2O => Adenine + D-ribose | cytosol | 3.2.2.8 | g.598.peg.3934 | -
Purine-Nucleoside Phosphorylase (Deoxyadenosine) | 2-deoxyadenosine + phosphate <=> 2-Deoxy-D-ribose 1-phosphate + Adenine | cytosol | 2.4.2.1 | g.598.peg.667 or g.598.peg.593 or g.598.peg.1776 | -
Purine-Nucleoside Phosphorylase (Deoxyguanosine) | Deoxyguanosine + phosphate <=> 2-Deoxy-D-ribose 1-phosphate + Guanine | cytosol | 2.4.2.1, 2.4.2.4 | g.598.peg.1776 or g.598.peg.667 or g.598.peg.593 | -
Purine-Nucleoside Phosphorylase (Deoxyinosine) | Deoxyinosine + phosphate <=> 2-Deoxy-D-ribose 1-phosphate + Hypoxanthine | cytosol | 2.4.2.1, 2.4.2.4 | g.598.peg.1776 or g.598.peg.593 or g.598.peg.667 | -
Purine-Nucleoside Phosphorylase (Inosine) | Inosine + phosphate <=> Hypoxanthine + alpha-D-Ribose 1-phosphate | cytosol | 2.4.2.1, 2.4.2.15 | g.598.peg.1776 or g.598.peg.667 or g.598.peg.593 | -
Purine-Nucleoside Phosphorylase (Guanosine) | Guanosine + phosphate <=> Guanine + alpha-D-Ribose 1-phosphate | cytosol | 2.4.2.1, 2.4.2.15 | g.598.peg.667 or g.598.peg.593 or g.598.peg.1776 | -
Guanine Deaminase | Guanine + H2O + H+ => Ammonium + Xanthine | cytosol | 3.5.4.3 | g.598.peg.3201 | -
xanthine phosphoribosyltransferase | 5-Phospho-alpha-D-ribose 1-diphosphate + Xanthine => Diphosphate + Xanthosine 5-phosphate | cytosol | 2.4.2.22, 2.4.2.8 | 272558.8.1575.peg | -
Xanthine phosphoribosyltransferase, reversible | Diphosphate + Xanthosine 5-phosphate <=> 5-Phospho-alpha-D-ribose 1-diphosphate + Xanthine | cytosol | 2.4.2.22, 2.4.2.8 | g.598.peg.4205 or g.598.peg.98 | -
Xanthine:NAD+ Oxidoreductase | H2O + NAD+ + Xanthine => H+ + NADH + Urate | cytosol | 1.17.1.4 | (g.598.peg.3406 or g.598.peg.1015) and (g.598.peg.3335 or g.598.peg.1085) and (g.598.peg.1085 or g.598.peg.3318) | -
urate[c]:oxygen oxidoreductase | H2O + O2 + Urate => 5-Hydroxyisourate + Hydrogen peroxide | cytosol | 1.7.3.3 | g.598.peg.3380 | -
allantoinase | Allantoin + H2O => allantoate + H+ | cytosol | 3.5.2.5 | g.598.peg.1936 | -
5-Nucleotidase (IMP) | H2O + IMP => Inosine + phosphate | cytosol | 3.1.3.5, 3.1.3.99 | g.598.peg.160 or g.598.peg.2250 | -

Genes: g.598.peg.3934, g.598.peg.1936, g.598.peg.3201, g.598.peg.160, g.598.peg.2250, g.598.peg.667, g.598.peg.593, g.598.peg.1776, g.598.peg.3380, 272558.8.1575.peg, g.598.peg.4205, g.598.peg.98, g.598.peg.3406, g.598.peg.1015, g.598.peg.3335, g.598.peg.1085, g.598.peg.3318

Subsystem: Purine catabolism